28132.5 (emmamglass/PATHGENN): Toluene degradation
Organism: Prevotella melaninogenica
4 reactions and 2 genes.
The model file names no subsystems; reactions are grouped by the subsystem or pathway that their identifiers have in BiGG, VMH, KEGG or MetaCyc, so a group may be only a fragment of its pathway.
Gene identifiers with a prefix, such as thc:TCCBUS3UF1_17280, appear to be sequence matches in KEGG and can belong to other species.

1. Dienelactone Hydrolase (rxn16084_c), EC 3.1.1.45
   2-Chloro-5-methyl-cis-dienelactone + H2O ⇌ 2-Chloro-5-methylmaleylacetate + H+  (cytosol)
   Genes: thc:TCCBUS3UF1_17280

2. Dienelactone Hydrolase (rxn16082_c), EC 3.1.1.45
   3-Chloro-2-methylmaleylacetate + H+ → 3-Chloro-2-methyldienelactone + H2O  (cytosol)
   Genes: thc:TCCBUS3UF1_17280

3. Toluene,NADPH:oxogen oxidoreductase (2-hydroxylating) (rxn02540_c), EC 1.14.13.7
   Toluol + NADPH + O2 + H+ → o-Cresol + H2O + NADP  (cytosol)
   Genes: psyg:AK825_07395

4. o-Cresol,NADPH:oxogen oxidoreductase (2-hydroxylating) (rxn02577_c), EC 1.14.13.7
   NADPH + O2 + H+ + o-Cresol → H2O + NADP + 3-Methylcatechol  (cytosol)
   Genes: psyg:AK825_07395

Genes: thc:TCCBUS3UF1_17280, psyg:AK825_07395